A KEGG organism pathway
Organism: Helicobacter pylori Shi169 (Prokaryotes > Bacteria > Campylobacterota > Helicobacter)
Derived from the reference map by orthology, which does not show that the pathway is active here.
Only part of this genome's gene assignments is listed here.

[Reactions]
  Ammonia => L-Glutamine. ATP + L-Glutamate + Ammonia <=> ADP + Orthophosphate + L-Glutamine (R00253, EC 6.3.1.2). Catalysed by glutamine synthetase: HPSH169_02625.
  L-Glutamine => Carbamoyl phosphate. 2 ATP + L-Glutamine + HCO3- + H2O <=> 2 ADP + Orthophosphate + L-Glutamate + Carbamoyl phosphate (R00575, EC 6.3.5.5). Catalysed by carbamoyl-phosphate synthase large subunit: carB (HPSH169_04665); carbamoyl-phosphate synthase small subunit: HPSH169_06150.
  L-Arginine => L-Ornithine + Urea. L-Arginine + H2O <=> L-Ornithine + Urea (R00551, EC 3.5.3.1). Catalysed by arginase: HPSH169_07600.
  L-Glutamate <=> Ammonia. L-Glutamate + NADP+ + H2O <=> 2-Oxoglutarate + Ammonia + NADPH + H+ (R00248, EC 1.4.1.4). Catalysed by glutamate dehydrogenase (NADP+): HPSH169_05300.
  L-Glutamine => Ammonia. L-Glutamine + H2O <=> L-Glutamate + Ammonia (R00256, EC 6.3.5.5). Catalysed by carbamoyl-phosphate synthase large subunit: carB; carbamoyl-phosphate synthase small subunit: HPSH169_06150.
  Urea => Ammonia + HCO3-. Urea + 2 H2O <=> HCO3- + 2 Ammonia (R13420, EC 3.5.1.5). Catalysed by urease subunit alpha: ureB (HPSH169_00335); urease subunit gamma/beta: HPSH169_00340.
  2-Oxoglutarate => L-Glutamate. L-Aspartate + 2-Oxoglutarate <=> Oxaloacetate + L-Glutamate (R00355, EC 2.6.1.1). Catalysed by aspartate aminotransferase: HPSH169_03445.

Name of this pathway: Arginine biosynthesis - Helicobacter pylori Shi169
KEGG pathway hhq00220
Class: Metabolism > Amino acid metabolism
